Automatically generated from KEGG database (eljungqvist/eciGEL): genome-scale metabolic model of an organism or community that the file does not name
File iGEL636.mat in the GitHub repository eljungqvist/eciGEL.

The model has 1253 reactions, 1313 metabolites and 631 genes. Metabolites by compartment: cytosol 1288, extracellular 25.

Subsystems (reactions, genes):
- Reactions with no subsystem: 124, 173
- Purine metabolism: 64, 39
- Pyrimidine metabolism: 62, 30
- Exchange and demand reactions: 53, 0
- Fatty acid biosynthesis: 38, 14
- Porphyrin and chlorophyll metabolism: 36, 29
- Cysteine and methionine metabolism: 29, 22
- Arginine and proline metabolism: 26, 16
- Amino sugar and nucleotide sugar metabolism: 19, 12
- Terpenoid backbone biosynthesis: 19, 10
- Phenylalanine, tyrosine and tryptophan biosynthesis: 18, 18
- Fatty acid elongation, Fatty acid degradation: 18, 6
- Glyoxylate and dicarboxylate metabolism: 17, 22
- Nicotinate and nicotinamide metabolism: 17, 15
- Folate biosynthesis: 17, 17
- Valine, leucine and isoleucine degradation: 16, 19
- Biotin metabolism: 16, 11
- Tyrosine metabolism: 16, 7
- Galactose metabolism: 15, 11
- Thiamine metabolism: 14, 10
- Methane metabolism: 13, 12
- Histidine metabolism: 13, 13
- Benzoate degradation: 13, 13
- Propanoate metabolism: 12, 16
- Pentose phosphate pathway: 12, 9
- Drug metabolism - other enzymes: 12, 8
- Riboflavin metabolism: 11, 9
- Pantothenate and CoA biosynthesis: 11, 8
- Valine, leucine and isoleucine biosynthesis: 11, 8
- Butanoate metabolism: 10, 7
- Sulfur metabolism: 10, 11
- Geraniol degradation: 10, 8
- Glycine, serine and threonine metabolism: 9, 11
- Starch and sucrose metabolism: 9, 9
- Lysine biosynthesis: 9, 9
- Fructose and mannose metabolism: 9, 6
- Aminobenzoate degradation: 9, 8
- Selenocompound metabolism: 9, 8
- Fatty acid degradation: 8, 6
- Pentose and glucuronate interconversions: 8, 7
- Polyketide sugar unit biosynthesis: 8, 6
- Ubiquinone and other terpenoid-quinone biosynthesis: 8, 7
- Lysine degradation: 7, 4
- Toluene degradation: 7, 6
- Arginine biosynthesis: 6, 6
- Inositol phosphate metabolism: 6, 5
- Phenylalanine metabolism: 6, 6
- Phenylpropanoid biosynthesis: 6, 2
- Steroid hormone biosynthesis: 6, 1
- Peptidoglycan biosynthesis: 6, 5
- Xylene degradation: 6, 2
- Glucosinolate biosynthesis: 6, 1
- Biosynthesis of secondary metabolites - other antibiotics: 6, 6
- Alanine, aspartate and glutamate metabolism: 5, 4
- Glycerolipid metabolism: 5, 5
- Glycerophospholipid metabolism: 5, 5
- Vitamin B6 metabolism: 5, 7
- Tryptophan metabolism: 5, 4
- Cyanoamino acid metabolism: 5, 1
- Chloroalkane and chloroalkene degradation: 5, 4
- Biosynthesis of type II polyketide backbone: 5, 1
- Drug metabolism - cytochrome P450: 5, 2
- Glutathione metabolism: 4, 6
- Pyruvate metabolism: 4, 5
- Valine, leucine and isoleucine biosynthesis, C5-Branched dibasic acid metabolism: 4, 4
- One carbon pool by folate: 4, 4
- Phosphonate and phosphinate metabolism: 4, 3
- Biosynthesis of secondary metabolites - unclassified: 4, 2
- Steroid degradation: 4, 3
- Nitrogen metabolism: 3, 5
- Ascorbate and aldarate metabolism: 3, 3
- Arginine and proline metabolism, Carbapenem biosynthesis: 3, 2
- D-Glutamine and D-glutamate metabolism: 3, 5
- Pentose and glucuronate interconversions, Ascorbate and aldarate metabolism: 3, 3
- Galactose metabolism, Amino sugar and nucleotide sugar metabolism: 3, 4
- Valine, leucine and isoleucine degradation, Glyoxylate and dicarboxylate metabolism, Propanoate metabolism, Carbon fixation pathways in prokaryotes: 3, 7
- Fructose and mannose metabolism, Amino sugar and nucleotide sugar metabolism: 3, 4
- Cysteine and methionine metabolism, Sulfur metabolism: 3, 5
- One carbon pool by folate, Carbon fixation pathways in prokaryotes: 3, 1
- Carbon fixation in photosynthetic organisms: 3, 3
- Purine metabolism, Alanine, aspartate and glutamate metabolism: 3, 3
- Toluene degradation, Aminobenzoate degradation: 3, 2
- Benzoate degradation, Aminobenzoate degradation: 3, 2
- Caprolactam degradation: 3, 3
- Monobactam biosynthesis, Lysine biosynthesis: 3, 3
- alpha-Linolenic acid metabolism: 3, 2
- Biosynthesis of type II polyketide products: 3, 1
- Taurine and hypotaurine metabolism, Pyruvate metabolism, Methane metabolism, Carbon fixation pathways in prokaryotes: 2, 3
- Citrate cycle (TCA cycle), Pyruvate metabolism, Carbon fixation pathways in prokaryotes: 2, 2
- D-Alanine metabolism: 2, 2
- Tropane, piperidine and pyridine alkaloid biosynthesis: 2, 2
- beta-Alanine metabolism, Pantothenate and CoA biosynthesis: 2, 2
- Glyoxylate and dicarboxylate metabolism, Methane metabolism: 2, 3
- Pyrimidine metabolism, Alanine, aspartate and glutamate metabolism: 2, 4
- Amino sugar and nucleotide sugar metabolism, Peptidoglycan biosynthesis: 2, 3
- Glycolysis / Gluconeogenesis, Pyruvate metabolism: 2, 3
- Glycolysis / Gluconeogenesis: 2, 5
- Methane metabolism, Carbon fixation in photosynthetic organisms: 2, 2
- beta-Alanine metabolism, Propanoate metabolism: 2, 2
- One carbon pool by folate, Folate biosynthesis: 2, 1
- Glycine, serine and threonine metabolism, Cysteine and methionine metabolism: 2, 2
- Pentose phosphate pathway, Purine metabolism: 2, 5
- Pentose phosphate pathway, Carbon fixation in photosynthetic organisms: 2, 2
- Glycolysis / Gluconeogenesis, Carbon fixation in photosynthetic organisms: 2, 2
- Arginine biosynthesis, Alanine, aspartate and glutamate metabolism: 2, 2
- Valine, leucine and isoleucine degradation, Valine, leucine and isoleucine biosynthesis: 2, 1
- Valine, leucine and isoleucine degradation, Valine, leucine and isoleucine biosynthesis, Glucosinolate biosynthesis: 2, 1
- Fatty acid degradation, Butanoate metabolism: 2, 4
- Streptomycin biosynthesis, Inositol phosphate metabolism: 2, 2
- Citrate cycle (TCA cycle), Glyoxylate and dicarboxylate metabolism, Carbon fixation pathways in prokaryotes: 2, 1
- Biosynthesis of siderophore group nonribosomal peptides: 2, 3
- Glycine, serine and threonine metabolism, Cysteine and methionine metabolism, Methane metabolism: 2, 2
- Pentose phosphate pathway, Glutathione metabolism: 2, 3
- Glycine, serine and threonine metabolism, Cysteine and methionine metabolism, Lysine biosynthesis: 2, 2
- Phenylalanine metabolism, Styrene degradation: 2, 3
- D-Glutamine and D-glutamate metabolism, Peptidoglycan biosynthesis: 2, 2
- Lysine biosynthesis, Peptidoglycan biosynthesis: 2, 1
- Furfural degradation: 2, 2
- Purine metabolism, One carbon pool by folate: 2, 2
- Chlorocyclohexane and chlorobenzene degradation: 2, 2
- Naphthalene degradation: 2, 3
- Phenylalanine metabolism, Caprolactam degradation: 2, 3
- Metabolism of xenobiotics by cytochrome P450: 2, 2
- Nitrotoluene degradation: 2, 2
- Primary bile acid biosynthesis: 2, 1
- Carbon fixation pathways in prokaryotes: 2, 2
- Butanoate metabolism, Carbon fixation pathways in prokaryotes: 2, 2
- Monoterpenoid biosynthesis: 2, 2
- Biosynthesis of secondary metabolites - other antibiotics, Biosynthesis of secondary metabolites - unclassified: 2, 2
- Exchange: 2, 0
- Alanine, aspartate and glutamate metabolism, Nitrogen metabolism: 1, 2
- Arginine biosynthesis, Purine metabolism, Atrazine degradation: 1, 3
- Pyruvate metabolism, Methane metabolism, Carbon fixation pathways in prokaryotes: 1, 1
- Glycolysis / Gluconeogenesis, Purine metabolism, Pyruvate metabolism: 1, 1
- Pyruvate metabolism, Carbon fixation in photosynthetic organisms, Carbon fixation pathways in prokaryotes: 1, 1
- Pyruvate metabolism, Carbon fixation in photosynthetic organisms: 1, 2
- Valine, leucine and isoleucine biosynthesis, Butanoate metabolism, C5-Branched dibasic acid metabolism, Pantothenate and CoA biosynthesis: 1, 2
- Phenylalanine metabolism, Benzoate degradation, Pyruvate metabolism, Dioxin degradation, Xylene degradation: 1, 1
- Fatty acid degradation, Synthesis and degradation of ketone bodies, Valine, leucine and isoleucine degradation, Lysine degradation, Benzoate degradation, Tryptophan metabolism, Pyruvate metabolism, Glyoxylate and dicarboxylate metabolism, Propanoate metabolism, Butanoate metabolism, Carbon fixation pathways in prokaryotes, Terpenoid backbone biosynthesis: 1, 4
- Arginine biosynthesis, Alanine, aspartate and glutamate metabolism, D-Glutamine and D-glutamate metabolism, Nitrogen metabolism: 1, 1
- Arginine biosynthesis, Alanine, aspartate and glutamate metabolism, Glyoxylate and dicarboxylate metabolism, Nitrogen metabolism: 1, 2
- Arginine biosynthesis, Alanine, aspartate and glutamate metabolism, D-Glutamine and D-glutamate metabolism: 1, 2
- Lysine biosynthesis, Pyruvate metabolism: 1, 1
- Pentose and glucuronate interconversions, Ascorbate and aldarate metabolism, Amino sugar and nucleotide sugar metabolism: 1, 2
- Pyrimidine metabolism, Starch and sucrose metabolism: 1, 1
- Pentose and glucuronate interconversions, Galactose metabolism, Starch and sucrose metabolism, Amino sugar and nucleotide sugar metabolism, Glycerolipid metabolism: 1, 2
- Starch and sucrose metabolism, Streptomycin biosynthesis, Neomycin, kanamycin and gentamicin biosynthesis: 1, 2
- Glycolysis / Gluconeogenesis, Citrate cycle (TCA cycle), Pyruvate metabolism, Carbon fixation in photosynthetic organisms: 1, 1
- Citrate cycle (TCA cycle), Pyruvate metabolism, Glyoxylate and dicarboxylate metabolism, Methane metabolism, Carbon fixation in photosynthetic organisms, Carbon fixation pathways in prokaryotes: 1, 2
- Citrate cycle (TCA cycle), Glyoxylate and dicarboxylate metabolism: 1, 1
- Arginine biosynthesis, Alanine, aspartate and glutamate metabolism, Carbon fixation in photosynthetic organisms: 1, 2
- Alanine, aspartate and glutamate metabolism, Taurine and hypotaurine metabolism: 1, 2
- Citrate cycle (TCA cycle), Propanoate metabolism, Carbon fixation pathways in prokaryotes: 1, 2
- Riboflavin metabolism, Folate biosynthesis: 1, 1
- Lysine degradation, Tropane, piperidine and pyridine alkaloid biosynthesis: 1, 1
- Pyruvate metabolism, Glyoxylate and dicarboxylate metabolism: 1, 1
- Glycine, serine and threonine metabolism, Monobactam biosynthesis, Cysteine and methionine metabolism, Lysine biosynthesis: 1, 2
- Alanine, aspartate and glutamate metabolism, Cyanoamino acid metabolism: 1, 2
- Purine metabolism, Sulfur metabolism: 1, 1
- Purine metabolism, Monobactam biosynthesis, Sulfur metabolism: 1, 2
- Arginine biosynthesis, Arginine and proline metabolism: 1, 1
- Glycine, serine and threonine metabolism, Methane metabolism: 1, 1
- Cysteine and methionine metabolism, Sulfur metabolism, Biosynthesis of secondary metabolites - other antibiotics: 1, 2
- Chloroalkane and chloroalkene degradation, Methane metabolism: 1, 1
- Glycolysis / Gluconeogenesis, Methane metabolism: 1, 1
- Phenylalanine metabolism, Phenylalanine, tyrosine and tryptophan biosynthesis: 1, 1
- Phenylalanine metabolism, Phenylalanine, tyrosine and tryptophan biosynthesis, Tropane, piperidine and pyridine alkaloid biosynthesis: 1, 3
- beta-Alanine metabolism, Inositol phosphate metabolism, Propanoate metabolism: 1, 1
- Alanine, aspartate and glutamate metabolism, Arginine and proline metabolism: 1, 1
- Alanine, aspartate and glutamate metabolism, Tyrosine metabolism, Butanoate metabolism, Nicotinate and nicotinamide metabolism: 1, 1
- Ubiquinone and other terpenoid-quinone biosynthesis, Tyrosine metabolism, Phenylalanine, tyrosine and tryptophan biosynthesis, Novobiocin biosynthesis, Isoquinoline alkaloid biosynthesis: 1, 3
- Fatty acid biosynthesis, Aflatoxin biosynthesis, Pyruvate metabolism, Propanoate metabolism, Carbon fixation pathways in prokaryotes: 1, 6
- Alanine, aspartate and glutamate metabolism, Amino sugar and nucleotide sugar metabolism: 1, 1
- Arginine biosynthesis, Atrazine degradation: 1, 1
- Galactose metabolism, Starch and sucrose metabolism: 1, 2
- Phenylalanine metabolism, Benzoate degradation: 1, 4
- Glycine, serine and threonine metabolism, Porphyrin and chlorophyll metabolism: 1, 1
- beta-Alanine metabolism: 1, 1
- Pyrimidine metabolism, beta-Alanine metabolism, Pantothenate and CoA biosynthesis: 1, 1
- Propanoate metabolism, Carbon fixation pathways in prokaryotes: 1, 1
- Glycine, serine and threonine metabolism, Cyanoamino acid metabolism, Glyoxylate and dicarboxylate metabolism, One carbon pool by folate, Methane metabolism: 1, 1
- Cysteine and methionine metabolism, One carbon pool by folate: 1, 1
- Starch and sucrose metabolism, Amino sugar and nucleotide sugar metabolism: 1, 2
- Phenazine biosynthesis, Aminobenzoate degradation, Biosynthesis of secondary metabolites - other antibiotics: 1, 1
- Phenylalanine, tyrosine and tryptophan biosynthesis, Phenazine biosynthesis: 1, 3
- Glycine, serine and threonine metabolism, Valine, leucine and isoleucine biosynthesis: 1, 1
- Glycolysis / Gluconeogenesis, Fructose and mannose metabolism, Inositol phosphate metabolism, Carbon fixation in photosynthetic organisms: 1, 1
- D-Alanine metabolism, Peptidoglycan biosynthesis: 1, 1
- Glycolysis / Gluconeogenesis, Citrate cycle (TCA cycle), Pyruvate metabolism, Butanoate metabolism, Methane metabolism, Carbon fixation pathways in prokaryotes: 1, 2
- Citrate cycle (TCA cycle), Carbon fixation pathways in prokaryotes: 1, 2
- Valine, leucine and isoleucine biosynthesis, Pyruvate metabolism: 1, 1
- Valine, leucine and isoleucine degradation, Valine, leucine and isoleucine biosynthesis, Pantothenate and CoA biosynthesis, Glucosinolate biosynthesis: 1, 1
- Fatty acid biosynthesis, Fatty acid degradation: 1, 2
- Valine, leucine and isoleucine degradation, Butanoate metabolism: 1, 1
- Glycine, serine and threonine metabolism, Glyoxylate and dicarboxylate metabolism: 1, 4
- Glycolysis / Gluconeogenesis, Glycine, serine and threonine metabolism, Methane metabolism: 1, 2
- Pentose phosphate pathway, Pentose and glucuronate interconversions, Carbon fixation in photosynthetic organisms: 1, 1
- Ubiquinone and other terpenoid-quinone biosynthesis, Phenylpropanoid biosynthesis, Biosynthesis of secondary metabolites - unclassified: 1, 1
- Alanine, aspartate and glutamate metabolism, Butanoate metabolism: 1, 1
- Phenylalanine, tyrosine and tryptophan biosynthesis, Novobiocin biosynthesis: 1, 2
- Steroid hormone biosynthesis, Steroid degradation: 1, 1
- Cysteine and methionine metabolism, Arginine and proline metabolism, Glutathione metabolism: 1, 2
- Lysine degradation, Tryptophan metabolism: 1, 3
- Lysine biosynthesis, Lysine degradation: 1, 1
- Benzoate degradation, Butanoate metabolism: 1, 2
- Glyoxylate and dicarboxylate metabolism, Butanoate metabolism: 1, 1
- Retinol metabolism: 1, 1
- Pyruvate metabolism, Propanoate metabolism: 1, 1
- Phenylalanine, tyrosine and tryptophan biosynthesis, Benzoxazinoid biosynthesis: 1, 2
- C5-Branched dibasic acid metabolism: 1, 2
- Lysine degradation, Benzoate degradation, Tryptophan metabolism: 1, 1
- Arginine and proline metabolism, beta-Alanine metabolism: 1, 1
- Glycine, serine and threonine metabolism, Phenylalanine, tyrosine and tryptophan biosynthesis: 1, 2
- Cysteine and methionine metabolism, Arginine and proline metabolism, beta-Alanine metabolism, Glutathione metabolism: 1, 2
- Pentose and glucuronate interconversions, Mannose type O-glycan biosynthesis: 1, 1
- Fatty acid degradation, Lysine degradation, Benzoate degradation, Tryptophan metabolism, Aminobenzoate degradation, Butanoate metabolism, Carbon fixation pathways in prokaryotes: 1, 3
- beta-Alanine metabolism, Propanoate metabolism, Carbon fixation pathways in prokaryotes: 1, 3
- Valine, leucine and isoleucine biosynthesis, Pantothenate and CoA biosynthesis: 1, 1
- Lipopolysaccharide biosynthesis: 1, 1
- Pentose phosphate pathway, Methane metabolism: 1, 1
- Ethylbenzene degradation: 1, 2
- Styrene degradation: 1, 2
- Thiamine metabolism, Terpenoid backbone biosynthesis: 1, 1
- Polycyclic aromatic hydrocarbon degradation: 1, 1
- Taurine and hypotaurine metabolism: 1, 1
- Limonene and pinene degradation: 1, 1
- Streptomycin biosynthesis, Polyketide sugar unit biosynthesis, Acarbose and validamycin biosynthesis, Biosynthesis of vancomycin group antibiotics: 1, 1
- Biosynthesis of ansamycins: 1, 1
- Biosynthesis of vancomycin group antibiotics: 1, 1
- Polyketide sugar unit biosynthesis, Biosynthesis of vancomycin group antibiotics: 1, 1
- Fluorobenzoate degradation: 1, 1
- Insect hormone biosynthesis: 1, 1
- Pentose phosphate pathway, Glycine, serine and threonine metabolism, Glycerolipid metabolism, Glyoxylate and dicarboxylate metabolism, Methane metabolism: 1, 1
- Starch and sucrose metabolism, Streptomycin biosynthesis: 1, 3
- Tyrosine metabolism, Phenylalanine, tyrosine and tryptophan biosynthesis: 1, 1
- Glycolysis / Gluconeogenesis, Pentose phosphate pathway: 1, 1
- Caffeine metabolism: 1, 1
- Acarbose and validamycin biosynthesis: 1, 1
- Biosynthesis of enediyne antibiotics: 1, 1
- Tetracycline biosynthesis, Biosynthesis of type II polyketide backbone: 1, 1
- Prodigiosin biosynthesis: 1, 1
- Glutathione metabolism, Carbon fixation pathways in prokaryotes: 1, 1
- Pyrimidine metabolism, One carbon pool by folate: 1, 1
- Fatty acid biosynthesis, Prodigiosin biosynthesis: 1, 3

Biomass reaction Biomass: 65 H2O + 65 ATP + 0.11 Cellwall + 0.51 Protein + 0.04 Cellmembrane + 0.28 RNA + 0.02 DNA + 0.012 Glycogen + 0.028 CofactorPool => 65 ADP + 65 Orthophosphate + 65 H+ + Biomass